One subsystem of NM10 (wtscott31/megasphaera-mjr8396c-gem), a genome-scale metabolic model of an organism or community that the file does not name: 3 reactions and 1 gene.

reaction | equation | compartment | EC | gene rule | PMID
L-Leucine:2-oxoglutarate aminotransferase | 2-Oxoglutarate + L-Leucine ⇌ L-Glutamate + 4MOP | cytosol | 2.6.1.42 | APHY01000072_1_29 | -
L-Valine:2-oxoglutarate aminotransferase | 2-Oxoglutarate + L-Valine ⇌ L-Glutamate + 3-Methyl-2-oxobutanoate | cytosol | 2.6.1.42 | APHY01000072_1_29 | -
L-Isoleucine:2-oxoglutarate aminotransferase | 2-Oxoglutarate + L-Isoleucine ⇌ L-Glutamate + 3MOP | cytosol | 2.6.1.42 | APHY01000072_1_29 | -

Subsystem: L-isoleucine biosynthesis V